One subsystem of Mergem of  translated to metanetx (mergem v1.1.0) (natJimenez/eukaryo_methods), a genome-scale metabolic model of an organism or community that the file does not name: 3 reactions and 3 genes.

1. uroporphyrinogen decarboxylase
   uroporphyrinogen-III + 4 H+ => coproporphyrinogen III + 4 CO2  (cytosol)
   Genes: gp_EGV__NINE____FOUR____SIX____ZERO____THREE______FOUR____SIX______ONE__

2. coproporphyrinogen III oxidase (coproporphyrin-forming)
   coproporphyrinogen III + 3 oxygen => coproporphyrin III + 3 hydrogen peroxide  (cytosol)
   Genes: gp_EGW__ZERO____EIGHT____FIVE____SIX____ZERO______FOUR____SIX______ONE__

3. coproporphyrin ferrochelatase
   coproporphyrin III + Fe2+ => Fe-coproporphyrin III + 2 H+  (cytosol)
   Genes: gp_EGV__NINE____NINE____SIX____TWO____SEVEN______FOUR____SIX______ONE__

Genes: gp_EGW__ZERO____EIGHT____FIVE____SIX____ZERO______FOUR____SIX______ONE__, gp_EGV__NINE____NINE____SIX____TWO____SEVEN______FOUR____SIX______ONE__, gp_EGV__NINE____FOUR____SIX____ZERO____THREE______FOUR____SIX______ONE__

Subsystem: heme b biosynthesis IV (Gram-positive bacteria)